SRR9220546.asm1 (Gibbons-Lab/2021_microbiome_course_data): Folate Metabolism
Organism: an organism or community that the file does not name
13 reactions and 11 genes.
The model file names no subsystems; reactions are grouped by the subsystem or pathway that their identifiers have in BiGG, VMH, KEGG or MetaCyc, so a group may be only a fragment of its pathway.

- 2-Amino-4-hydroxy-6-(erythro-1,2,3-trihydroxypropyl)dihydropteridine triphosphate + 3 H2O → Dihydroneopterin + 2 H+ + 3 Phosphate in the cytosol. Alkaline phosphatase  Dihydroneopterin (EC 3.1.3.1), encoded by k141_222_48.
- Folate + NADPH + H+ → 7,8-Dihydrofolate + NADP+ in the cytosol. Folate reductase (EC 1.5.1.3), encoded by k141_103_10 or k141_136_12.
- ATP + Formate + 5,6,7,8-Tetrahydrofolate → 10-Formyltetrahydrofolate + ADP + Phosphate in the cytosol. Formate-tetrahydrofolate ligase (EC 6.3.4.3), encoded by k141_145_33 or k141_80_18.
- H2O + 5,10-Methenyltetrahydrofolate ⇌ 10-Formyltetrahydrofolate + H+ in the cytosol. Methenyltetrahydrofolate cyclohydrolase (EC 1.5.1.15, 3.5.4.9), encoded by k141_145_33 or k141_80_18.
- Glycolaldehyde + H2O + NAD+ → Glycolate + 2 H+ + NADH in the cytosol. Glycolaldehyde dehydrogenase (EC 1.2.1.21), encoded by k141_134_20.
- Glycine + NAD+ + 5,6,7,8-Tetrahydrofolate → CO2 + 5,10-Methylenetetrahydrofolate + NADH + Ammonium in the cytosol. Glycine Cleavage System (EC 1.4.4.2, 1.8.1.4, 2.1.2.10), encoded by k141_84_53 or (k141_173_4 and k141_84_53).
- 5,10-Methylenetetrahydrofolate + NADP+ ⇌ 5,10-Methenyltetrahydrofolate + NADPH in the cytosol. Methylenetetrahydrofolate dehydrogenase (NADP) (EC 1.5.1.5), encoded by k141_145_33 or k141_80_18.
- H2O + 5,10-Methenyltetrahydrofolate → 10-Formyltetrahydrofolate + H+ in the cytosol. Methenyltetrahydrofolate cyclohydrolase (EC 1.5.1.15, 3.5.4.9), encoded by k141_145_33.
- H2O + 5,10-Methenyltetrahydrofolate → 5-Formyltetrahydrofolate + H+ in the cytosol. Tetrahydrofolate aminomethyltransferase (EC 2.1.2.10), encoded by k141_173_19.
- 5-Formyltetrahydrofolate + H+ → H2O + 5,10-Methenyltetrahydrofolate in the cytosol. Aminomethyltransferase (EC 2.1.2.10), encoded by k141_103_5.
- 5-Formyltetrahydrofolate + ATP → ADP + 5,10-Methenyltetrahydrofolate + Phosphate in the cytosol. 5 formethyltetrahydrofolate cyclo ligase (EC 6.3.3.2), encoded by k141_103_5.
- 5,10-Methylenetetrahydrofolate + NAD+ → 5,10-Methenyltetrahydrofolate + NADH in the cytosol. Methylenetetrahydrofolate dehydrogenase  NAD (EC 1.5.1.15), encoded by k141_145_33 or k141_80_60.
- 2 H+ + 5,10-Methylenetetrahydrofolate + NADH → 5-Methyltetrahydrofolate + NAD+ in the cytosol. 5,10-methylenetetrahydrofolate reductase (NADH) (EC 1.5.1.20), no gene assigned.